glucosinolate biosynthesis from homomethionine in an organism or community that the file does not name
Subsystem of filtered-Reactions.tbl (DriesClose/Validation-PaRMMoSaHN), a genome-scale metabolic model of an organism or community that the file does not name. It holds 7 reactions and 3 genes.

1. L-Cysteine hydrogen-sulfide-lyase (deaminating; pyruvate-forming), EC 4.4.1.1, 4.2.1.15
   H2O + L-Cysteine -> H+ + Pyruvate + NH3 + H2S  (cytosol)
   Genes: EABAIN_00305 or EABAIN_04230 or EABAIN_10765
   KEGG R00782; MetaNetX MNXR96994

2. L-Cystine L-Cysteine-lyase (deaminating), EC 4.4.1.1, 4.2.1.15
   H2O + L-Cystine <-> Pyruvate + NH3 + Thiocysteine  (cytosol)
   Genes: EABAIN_00305 or EABAIN_04230 or EABAIN_10765
   KEGG R02408; MetaNetX MNXR96943

3. Cystathionine L-homocysteine-lyase (deaminating), EC 4.4.1.13, 4.4.1.6, 4.4.1.8
   H2O + Cystathionine -> Pyruvate + NH3 + Homocysteine  (cytosol)
   Genes: EABAIN_00305 or EABAIN_04230

4. Selenocystathionine L-homocysteine-lyase (deaminating), EC 4.4.1.13, 4.4.1.6, 4.4.1.8
   H2O + Selenocystathionine -> Pyruvate + NH3 + Selenohomocysteine  (cytosol)
   Genes: EABAIN_00305 or EABAIN_04230
   KEGG R04941; MetaNetX MNXR104316

5. S-Alkyl-L-cysteine alkylthiol-lyase (deaminating), EC 4.4.1.13, 4.4.1.6, 4.4.1.8
   H2O + H+ + S-Alkyl-L-cysteine -> Pyruvate + NH3 + Alkyl thiol  (cytosol)
   Genes: EABAIN_00305 or EABAIN_04230
   KEGG R02953; MetaNetX MNXR107849

6. RS-CH2-CH(NH3+)COO- thiol-lyase (deaminating), EC 4.4.1.13, 4.4.1.6, 4.4.1.8
   H2O + H+ + S-Aryl-L-cysteine -> Pyruvate + NH3 + RSH  (cytosol)
   Genes: EABAIN_00305 or EABAIN_04230
   KEGG R03528; MetaNetX MNXR108231

7. L-cystathionine L-homocysteine-lyase (deaminating; pyruvate-forming), EC 4.4.1.13, 4.4.1.6, 4.4.1.8
   H2O + (2R)-2-azaniumyl-4-{[(2R)-2-azaniumyl-2-carboxylatoethyl]sulfanyl}butanoate -> Pyruvate + NH3 + Homocysteine  (cytosol)
   Genes: EABAIN_00305 or EABAIN_04230